One subsystem of Faecimonas_gallistercoris_corn_gapFilled_adapted (ParkinsonLab/Chicken_microbiome), a genome-scale metabolic model of an organism or community that the file does not name: 5 reactions and 1 gene.

1. alpha-D-Glucose 1-phosphate 1,6-phosphomutase, EC 5.4.2.2, 2.7.5.1
   Glucose-1-phosphate ⇌ D-glucose-6-phosphate  (cytosol)
   Genes: k141_339_4904_6241
   KEGG R08639; MetaNetX MNXR102548

2. D-Ribose 1,5-phosphomutase, EC 5.4.2.2, 2.7.5.1
   Ribose 1-phosphate ⇌ ribose-5-phosphate  (cytosol)
   Genes: k141_339_4904_6241
   MetaNetX MNXR106810

3. alpha-D-Hexose 1-phosphate 1,6-phosphomutase, EC 5.4.2.2, 2.7.5.1
   alpha-D-Hexose 1-phosphate ⇌ alpha-D-Hexose 6-phosphate  (cytosol)
   Genes: k141_339_4904_6241
   KEGG R03319; MetaNetX MNXR108091

4. alpha-D-glucose 1,6-phosphomutase, EC 5.4.2.2, 2.7.5.1
   Glucose-1-phosphate ⇌ beta-D-Glucose 6-phosphate  (cytosol)
   Genes: k141_339_4904_6241

5. D-Ribose 1,5-phosphomutase, EC 5.4.2.2, 2.7.5.1
   Ribose 1-phosphate ⇌ alpha-D-Ribose 5-phosphate  (cytosol)
   Genes: k141_339_4904_6241

Subsystem: dTDP-L-rhamnose biosynthesis